One subsystem of AGORA2 Pediococcus pentosaceus ATCC 25745, a genome-scale metabolic model of Pediococcus pentosaceus ATCC 25745, version 2.01: 18 reactions and 1 gene.
Reactions are grouped by the subsystem they have in other AGORA2 strains.

- L-alanyl-L-aspartate + Water ⇌ L-alanine + L-aspartate in the cytoplasm. Hydrolysis of L-alanyl-L-aspartate (EC 3.4.11.23), encoded by g.647.peg.1157.
- L-alanyl-L-glutamine + Water ⇌ L-alanine + L-glutamine in the cytoplasm. Hydrolysis of L-alanyl-L-glutamine (EC 3.4.11.23), encoded by g.647.peg.1157.
- L-alanyl-L-glutamate + Water ⇌ L-alanine + L-glutamate in the cytoplasm. Hydrolysis of L-alanyl-L-glutamate (EC 3.4.11.23), encoded by g.647.peg.1157.
- L-alanylglycine + Water ⇌ L-alanine + Glycine in the cytoplasm. Hydrolysis of L-alanylglycine (EC 3.4.11.23), encoded by g.647.peg.1157.
- L-alanyl-L-histidine + Water ⇌ L-alanine + L-histidine in the cytoplasm. Hydrolysis of L-alanyl-L-histidine (EC 3.4.11.23), encoded by g.647.peg.1157.
- L-alanyl-L-leucine + Water ⇌ L-alanine + L-leucine in the cytoplasm. Hydrolysis of L-alanyl-L-leucine (EC 3.4.11.23), encoded by g.647.peg.1157.
- L-alanyl-L-threonine + Water ⇌ L-alanine + L-threonine in the cytoplasm. Hydrolysis of L-alanyl-L-threonine (EC 3.4.11.23), encoded by g.647.peg.1157.
- Water + L-methionyl-L-alanine ⇌ L-alanine + L-methionine in the cytoplasm. Hydrolysis of L-methionyl-L-alanine (EC 3.4.11.23), encoded by g.647.peg.1157.
- Glycyl-L-methionine + Water ⇌ Glycine + L-methionine in the cytoplasm. Hydrolysis of Glycyl-L-methionine (EC 3.4.11.23), encoded by g.647.peg.1157.
- Glycyl-L-asparagine + Water ⇌ L-asparagine + Glycine in the cytoplasm. Hydrolysis of Glycyl-L-asparagine (EC 3.4.11.23), encoded by g.647.peg.1157.
- Glycyl-L-aspartate + Water ⇌ L-aspartate + Glycine in the cytoplasm. Hydrolysis of Glycyl-L-aspartate (EC 3.4.11.23), encoded by g.647.peg.1157.
- Glycyl-L-glutamine + Water ⇌ L-glutamine + Glycine in the cytoplasm. Hydrolysis of Glycyl-L-glutamine (EC 3.4.11.23), encoded by g.647.peg.1157.
- Glycyl-L-glutamate + Water ⇌ L-glutamate + Glycine in the cytoplasm. Hydrolysis of Glycyl-L-glutamate (EC 3.4.11.23), encoded by g.647.peg.1157.
- Glycylleucine + Water ⇌ Glycine + L-leucine in the cytoplasm. Hydrolysis of Glycylleucine (EC 3.4.11.2), encoded by g.647.peg.1157.
- Glycylphenylalanine + Water ⇌ Glycine + L-phenylalanine in the cytoplasm. Hydrolysis of Glycylphenylalanine (EC 3.4.11.2), encoded by g.647.peg.1157.
- Glycylproline + Water ⇌ Glycine + L-proline in the cytoplasm. Hydrolysis of Prolylglycine (EC 3.4.13.18), encoded by g.647.peg.1157.
- Glycyl-L-tyrosine + Water ⇌ Glycine + L-tyrosine in the cytoplasm. Hydrolysis of Glycyl-L-tyrosine (EC 3.4.11.23), encoded by g.647.peg.1157.
- Gly-Cys + Water → L-cysteine + Glycine in the cytoplasm. Gly-Cys aminopeptidase, encoded by g.647.peg.1157.

Subsystem: Peptide metabolism